Cardiolipin Biosynthesis CL(18:0/18:1(9Z)/20:0/20:0) (SMP0099143, PW100166)

Organism: Drosophila melanogaster
Category: Metabolic

Steps
1. NADH + Dihydroxyacetone phosphate + Hydrogen Ion => NAD + Glycerol 3-phosphate; enzyme: Glycerol-3-phosphate dehydrogenase [NAD(+)], cytoplasmic (Gpdh)
2. Stearoyl-CoA + Glycerol 3-phosphate => Coenzyme A + LPA(18:0/0:0); enzyme: BcDNA.GH07066 (mino)
3. LPA(18:0/0:0) + Oleoyl-CoA => Coenzyme A + PA(18:0/18:1(9Z)); enzyme: 1-acyl-sn-glycerol-3-phosphate acyltransferase (Agpat1)
4. Transport: PA(18:0/18:1(9Z)) [Mitochondrial Outer Membrane] => PA(18:0/18:1(9Z)) [Mitochondrial Inner Membrane]
5. Cytidine triphosphate + PA(18:0/18:1(9Z)) => CDP-DG(18:0/18:1(9Z)) + Pyrophosphate; enzyme: Phosphatidate cytidylyltransferase (CdsA-RA); EC 2.7.7.41
6. CDP-DG(18:0/18:1(9Z)) + Glycerol 3-phosphate => Cytidine monophosphate + PGP(18:0/18:1(9Z)); enzyme: CDP-diacylglycerol--glycerol-3-phosphate 3-phosphatidyltransferase (PL D); EC 2.7.8.5
7. Water + PGP(18:0/18:1(9Z)) => PG(18:0/18:1(9Z)) + Phosphate; enzyme: Phosphatidylglycerophosphatase and protein-tyrosine phosphatase 1 (PTPMT1)
8. PG(18:0/18:1(9Z)) + CDP-DG(20:0/20:0) => Cytidine monophosphate + CL(18:0/18:1(9Z)/20:0/20:0); enzyme: Probable cardiolipin synthase (CMP-forming) (CLS)

Linked pathways
Glycolysis via Dihydroxyacetone phosphate

Proteins
Phosphatidate cytidylyltransferase (CdsA-RA, B6IDT4); BcDNA.GH07066 (mino, Q9Y137); 1-acyl-sn-glycerol-3-phosphate acyltransferase (Agpat1, Q9VYJ4); Glycerol-3-phosphate dehydrogenase [NAD(+)], cytoplasmic (Gpdh, Q9VML0); CDP-diacylglycerol--glycerol-3-phosphate 3-phosphatidyltransferase (PL D, Q9VE36); Phosphatidylglycerophosphatase and protein-tyrosine phosphatase 1 (PTPMT1, Q9VCI6); Probable cardiolipin synthase (CMP-forming) (CLS, Q9VBN4)

Metabolites
CDP-DG(18:0/18:1(9Z)); CDP-DG(20:0/20:0); CL(18:0/18:1(9Z)/20:0/20:0); Coenzyme A; Cytidine monophosphate; Cytidine triphosphate; Dihydroxyacetone phosphate; Glycerol 3-phosphate; Hydrogen Ion; LPA(18:0/0:0); NAD; NADH; Oleoyl-CoA; PA(18:0/18:1(9Z)); PG(18:0/18:1(9Z)); PGP(18:0/18:1(9Z)); Phosphate; Pyrophosphate; Stearoyl-CoA; Water

Summary
Cardiolipin (CL) is an important component of the inner mitochondrial membrane where it constitutes about 20% of the total lipid composition. It is essential for the optimal function of numerous enzymes that are involved in mitochondrial energy metabolism (Wikipedia). Cardiolipin biosynthesis occurs mainly in the mitochondria, but there also exists an alternative synthesis route for CDP-diacylglycerol that takes place in the endoplasmic reticulum. This second route may supplement this pathway. All membrane-localized enzymes are coloured dark green in the image. First, dihydroxyacetone phosphate (or glycerone phosphate) from glycolysis is used by the cytosolic enzyme glycerol-3-phosphate dehydrogenase [NAD(+)] to synthesize sn-glycerol 3-phosphate. Second, the mitochondrial outer membrane enzyme glycerol-3-phosphate acyltransferase esterifies an acyl-group to the sn-1 position of sn-glycerol 3-phosphate to form 1-acyl-sn-glycerol 3-phosphate (lysophosphatidic acid or LPA). Third, the enzyme 1-acyl-sn-glycerol-3-phosphate acyltransferase converts LPA into phosphatidic acid (PA or 1,2-diacyl-sn-glycerol 3-phosphate) by esterifying an acyl-group to the sn-2 position of the glycerol backbone. PA is then transferred to the inner mitochondrial membrane to continue cardiolipin synthesis. Fourth, magnesium-dependent phosphatidate cytidylyltransferase catalyzes the conversion of PA into CDP-diacylglycerol. Fifth, CDP-diacylglycerol--glycerol-3-phosphate 3-phosphatidyltransferase synthesizes phosphatidylglycerophosphate (PGP). Sixth, phosphatidylglycerophosphatase and protein-tyrosine phosphatase dephosphorylates PGP to form phosphatidylglycerol (PG). Last, cardiolipin synthase catalyzes the synthesis of cardiolipin by transferring a phosphatidyl group from a second CDP-diacylglycerol to PG. It requires a divalent metal cation cofactor.